One subsystem of GCF_009876345.1 (pascalaldo/bigg_models_data), a genome-scale metabolic model of an organism or community that the file does not name: 3 reactions and 3 genes.
The model file names no subsystems; reactions are grouped by the subsystem or pathway that their identifiers have in BiGG, VMH, KEGG or MetaCyc, so a group may be only a fragment of its pathway.

1. 2 Methylprop 2 enoyl CoA  2 Methylbut 2 enoyl CoA, EC 4.2.1.17
   Trans-2-Methylbut-2-enoyl-CoA + H2O -> (S)-3-Hydroxy-2-methylbutyryl-CoA  (cytosol)
   Genes: CLOINNGCF_009876345_21790

2. 3 hydroxyacyl CoA dehydrogenase  2 Methylacetoacetyl CoA, EC 1.1.1.178, 1.1.1.35
   (S)-3-Hydroxy-2-methylbutyryl-CoA + NAD+ <-> 2-Methyl-3-acetoacetyl-CoA + H+ + NADH  (cytosol)
   Genes: CLOINNGCF_009876345_09015

3. 2-Methylacetyl-CoA thiolase, EC 2.3.1.16, 2.3.1.9
   2-Methyl-3-acetoacetyl-CoA + CoA -> Acetyl-CoA + Propanoyl-CoA  (cytosol)
   Genes: CLOINNGCF_009876345_21815

Genes: CLOINNGCF_009876345_21790, CLOINNGCF_009876345_09015, CLOINNGCF_009876345_21815

Subsystem: Valine, leucine and isoleucine degradation